# De Novo Triacylglycerol Biosynthesis TG(22:0/18:3(9Z,12Z,15Z)/22:4(7Z,10Z,13Z,16Z)) (SMP0019954, PW020829)

Organism: Homo sapiens
Category: Metabolic

## Description
A triglyceride (TG, triacylglycerol, TAG, or triacylglyceride) is an ester derived from glycerol and three fatty acids. Triglycerides are the main constituents of body fat in humans and other animals, as well as vegetable fat. They are also present in the blood to enable the bidirectional transference of adipose fat and blood glucose from the liver, and are a major component of human skin oils. (Wikipedia) De novo biosynthesis of triglycerides is also known as the phosphatidic acid pathway, and it is mainly associated with the liver and adipose tissue. All membrane-localized enzymes are coloured dark green in the image. First, dihydroxyacetone phosphate (or glycerone phosphate) from glycolysis is used by the cytosolic enzyme glycerol-3-phosphate dehydrogenase [NAD(+)] to synthesize sn-glycerol 3-phosphate. Second, the mitochondrial outer membrane enzyme glycerol-3-phosphate acyltransferase esterifies an acyl-group to the sn-1 position of sn-glycerol 3-phosphate to form 1-acyl-sn-glycerol 3-phosphate (lysophosphatidic acid or LPA). The next three steps are localized to the endoplasmic reticulum membrane. The enzyme 1-acyl-sn-glycerol-3-phosphate acyltransferase converts LPA into phosphatidic acid (1,2-diacyl-sn-glycerol 3-phosphate) by esterifying an acyl-group to the sn-2 position of the glycerol backbone. Next, magnesium-dependent phosphatidate phosphatase catalyzes the conversion of phosphatidic acid into diacylglycerol. Last, the enzyme diacylglycerol O-acyltransferase synthesizes triacylglycerol from diacylglycerol and a fatty acyl-CoA.

## Steps
1. NADH + Dihydroxyacetone phosphate + Hydrogen Ion => NAD + Glycerol 3-phosphate; catalysed by Glycerol-3-phosphate dehydrogenase [NAD(+)], cytoplasmic (GPD1)
2. Docosanoyl-CoA + Glycerol 3-phosphate => Coenzyme A + LPA(22:0/0:0); catalysed by Glycerol-3-phosphate acyltransferase 1, mitochondrial (GPAM)
3. alpha-Linolenoyl-CoA + LPA(22:0/0:0) => Coenzyme A + PA(22:0/18:3(9Z,12Z,15Z)); catalysed by 1-acyl-sn-glycerol-3-phosphate acyltransferase alpha (AGPAT1)
4. Water + PA(22:0/18:3(9Z,12Z,15Z)) => DG(22:0/18:3(9Z,12Z,15Z)/0:0) + Phosphate; catalysed by Phosphatidate phosphatase LPIN1 (LPIN1)
5. DG(22:0/18:3(9Z,12Z,15Z)/0:0) + Adrenoyl-CoA => Coenzyme A + TG(22:0/18:3(9Z,12Z,15Z)/22:4(7Z,10Z,13Z,16Z)); catalysed by Diacylglycerol O-acyltransferase 1 (DGAT1)

## Linked pathways
Glycolysis via Dihydroxyacetone phosphate

## Proteins
Glycerol-3-phosphate acyltransferase 1, mitochondrial (GPAM, Q9HCL2); Glycerol-3-phosphate dehydrogenase [NAD(+)], cytoplasmic (GPD1, P21695); 1-acyl-sn-glycerol-3-phosphate acyltransferase alpha (AGPAT1, Q99943); Diacylglycerol O-acyltransferase 1 (DGAT1, O75907); Phosphatidate phosphatase LPIN1 (LPIN1, Q14693)

## Metabolites
Adrenoyl-CoA; Coenzyme A; DG(22:0/18:3(9Z,12Z,15Z)/0:0); Dihydroxyacetone phosphate; Docosanoyl-CoA; Glycerol 3-phosphate; Hydrogen Ion; LPA(22:0/0:0); NAD; NADH; PA(22:0/18:3(9Z,12Z,15Z)); Phosphate; TG(22:0/18:3(9Z,12Z,15Z)/22:4(7Z,10Z,13Z,16Z)); Water; alpha-Linolenoyl-CoA

## References
PMID 18238778, PMID 21873652, PMID 16214399, PMID 8944226, PMID 24549054, PMID 7772607, PMID 14702039, PMID 17974005